Lactobacillus acidophilus DSM 9126 (Tjmoutinho/Lactobacillus): Thiamine metabolism
Organism: Lactobacillus acidophilus DSM 9126
6 reactions and 5 genes.
The model file names no subsystems; reactions are grouped by the subsystem or pathway that their identifiers have in BiGG, VMH, KEGG or MetaCyc, so a group may be only a fragment of its pathway.

reaction | equation | compartment | EC | gene rule | PMID
ATP:thiamine diphosphotransferase | ATP + Thiamin ⇌ AMP + TPP + H+ | cytosol | 2.7.6.2 | 1226676_._3_._peg_._948 | -
ATP:thiamin-phosphate phosphotransferase | ATP + H+ + Thiamine phosphate ⇌ ADP + TPP | cytosol | 2.7.4.16 | 1226676_._3_._peg_._816 | -
Thiamin hydrolase | H2O + Thiamin → H+ + Toxopyrimidine + 4-Methyl-5--2-hydroxyethyl-thiazole | cytosol | 3.5.99.2 | 1226676_._3_._peg_._1547 | -
ATP:4-amino-5-hydroxymethyl-2-methylpyrimidine 5-phosphotransferase | ATP + Toxopyrimidine ⇌ ADP + H+ + 4-Amino-5-phosphomethyl-2-methylpyrimidine | cytosol | 2.7.1.49 | 1226676_._3_._peg_._1487 | -
ATP:4-amino-2-methyl-5-phosphomethylpyrimidine phosphotransferase | ATP + H+ + 4-Amino-5-phosphomethyl-2-methylpyrimidine ⇌ ADP + 4-Amino-2-methyl-5-diphosphomethylpyrimidine | cytosol | 2.7.4.7 | 1226676_._3_._peg_._1487 | -
1-Deoxy-D-xylulose-5-phosphate pyruvate-lyase (carboxylating) | Pyruvate + H+ + Glyceraldehyde3-phosphate → CO2 + 1-deoxy-D-xylulose5-phosphate | cytosol | 2.2.1.7 | 1226676_._3_._peg_._14 | -